Ubiquinone and other terpenoid-quinone biosynthesis in Enterococcus faecium UAA1280
Subsystem of AGORA2 Enterococcus faecium UAA1280, a genome-scale metabolic model of Enterococcus faecium UAA1280, version 2.01. It holds 19 reactions and 2 genes.

reaction | equation | compartment | EC | gene rule | PMID
isochorismate synthase | chorismate ⇌ Isochorismate | cytosol | 5.4.99.6 | - | -
2 succinyl 6 hydroxy 2 4 cyclohexadiene 1 carboxylate synthase | 2-Oxoglutarate + H+ + Isochorismate ⇌ 2-Succinyl-6-hydroxy-2,4-cyclohexadiene-1-carboxylate + CO2 + Pyruvate | cytosol | 4.2.99.20, 2.2.1.9 | - | -
O-succinylbenzoate-CoA synthase | 2-Succinyl-6-hydroxy-2,4-cyclohexadiene-1-carboxylate → H2O + o-Succinylbenzoate | cytosol | 4.2.1.- | - | -
o-succinylbenzoate-CoA ligase | ATP + CoA + o-Succinylbenzoate → AMP + Diphosphate + O-Succinylbenzoyl-CoA | cytosol | 6.2.1.26 | - | -
1,4-dihydroxy-2-naphthoyl-CoA synthase | H+ + O-Succinylbenzoyl-CoA → 1,4-Dihydroxy-2-naphthoyl-CoA + H2O | cytosol | - | - | -
1,4-dihydroxy-2-naphthoyl-CoA hydrolase | 1,4-Dihydroxy-2-naphthoyl-CoA + H2O → CoA + 1,4-Dihydroxy-2-naphthoate + H+ | cytosol | - | - | -
1,4-dihydroxy-2-naphthoate octaprenyltransferase | 1,4-Dihydroxy-2-naphthoate + all-trans-Octaprenyl diphosphate → 2-Demethylmenaquinone 8 + CO2 + H+ + Diphosphate | cytosol | - | 1158553.3.2218.peg | -
S-adenosylmethione:2-demthylmenaquinone methyltransferase (menaquinone 8) | 2-Demethylmenaquinone 8 + S-Adenosyl-L-methionine ⇌ S-Adenosyl-L-homocysteine + H+ + Menaquinone 8 | cytosol | - | - | -
S-adenosylmethione,2-demthylmenaquinone methyltransferase (menaquinone 7) | S-Adenosyl-L-homocysteine + Menaquinol 7 + NADP+ → 2-Demethylmenaquinone 7 + S-Adenosyl-L-methionine + NADPH | cytosol | - | - | -
1,4-dihydroxy-2-naphthoate polyprenyltransferase | 2-Demethylmenaquinone 7 + CO2 + NADH + Diphosphate → 1,4-Dihydroxy-2-naphthoate + all-trans-Heptaprenyl diphosphate + NAD+ | cytosol | 2.5.1.74 | - | -
1,4-dihydroxy-2-naphthoate octaprenyltransferase | 1,4-Dihydroxy-2-naphthoate + H+ + all-trans-Octaprenyl diphosphate → 2-Demethylmenaquinol 8 + CO2 + Diphosphate | cytosol | 2.5.1.74 | - | -
S-adenosylmethione:2-demthylmenaquinole methyltransferase (menaquinone 8) | 2-Demethylmenaquinol 8 + S-Adenosyl-L-methionine → S-Adenosyl-L-homocysteine + H+ + Menaquinol 8 | cytosol | 2.1.1.163 | - | -
3-Dimethylubiquinonol 3-methyltransferase | 2-Octaprenyl-3-methyl-5-hydroxy-6-methoxy-1,4-benzoquinol + S-Adenosyl-L-methionine → S-Adenosyl-L-homocysteine + H+ + Ubiquinol-8 | cytosol | 2.1.1.64 | - | -
2-Octaprenyl-6-methoxy-benzoquinol methylase | 2-Octaprenyl-6-methoxy-1,4-benzoquinol + S-Adenosyl-L-methionine → 2-Octaprenyl-3-methyl-6-methoxy- 1,4-benzoquinol + S-Adenosyl-L-homocysteine + H+ | cytosol | 2.1.1.201 | - | -
2-Octaprenyl-3-methyl-6-methoxy-1,4-benzoquinol hydroxylase (anaerobic) | 2-Octaprenyl-3-methyl-6-methoxy- 1,4-benzoquinol + 2 ATP + 3 H2O + NAD+ → 2-Octaprenyl-3-methyl-5-hydroxy-6-methoxy-1,4-benzoquinol + 2 ADP + 3 H+ + NADH + 2 phosphate | cytosol | 1.14.13.- | - | -
naphthoate synthase | O-Succinylbenzoyl-CoA → CoA + 1,4-Dihydroxy-2-naphthoate | cytosol | 4.1.3.36 | - | -
2-octaprenyl-6-methoxyphenol hydroxylase (anaerobic) | 2-Octaprenyl-6-methoxyphenol + 2 ATP + 3 H2O + NAD+ → 2-Octaprenyl-6-methoxy-1,4-benzoquinol + 2 ADP + 3 H+ + NADH + 2 phosphate | cytosol | 1.14.13.- | - | -
Octaprenyl-hydroxybenzoate decarboxylase | 3-Octaprenyl-4-hydroxybenzoate + H+ → 2-Octaprenylphenol + CO2 | cytosol | 4.1.1.- | 1158553.3.430_6.peg | -
2-Octaprenylphenol hydroxylase (anaerobic) | 2-Octaprenylphenol + 2 ATP + 3 H2O + NAD+ → 2-Octaprenyl-6-hydroxyphenol + 2 ADP + 3 H+ + NADH + 2 phosphate | cytosol | - | - | -

Genes: 1158553.3.2218.peg, 1158553.3.430_6.peg